Streptomycin biosynthesis - Staphylococcus aureus subsp. aureus Mu3 (MRSA/hetero-VISA)
KEGG pathway saw00521
Organism: Staphylococcus aureus subsp. aureus Mu3 (MRSA/hetero-VISA) (Prokaryotes > Bacteria > Bacilli > Staphylococcus)
Derived from the reference map by orthology, which does not show that the pathway is active here.
Class: Metabolism > Biosynthesis of other secondary metabolites

[Reactions]
  D-Glucose 1-phosphate <=> D-Glucose 6-phosphate (R08639, EC 5.4.2.2). Catalysed by phosphoglucomutase: SAHV_2475.
  1D-myo-Inositol 3-phosphate => myo-Inositol. 1D-myo-Inositol 3-phosphate + H2O <=> myo-Inositol + Orthophosphate (R01187, EC 3.1.3.25). Catalysed by myo-inositol-1(or 4)-monophosphatase: SAHV_1099, SAHV_2295.
  D-Glucose => D-Glucose 6-phosphate. ATP + D-Glucose <=> ADP + D-Glucose 6-phosphate (R00299, EC 2.7.1.2). Catalysed by glucokinase: glcK (SAHV_1534).
